Arginine biosynthesis - Klebsiella pneumoniae subsp. pneumoniae 1084 (serotype K1)
KEGG pathway kpp00220
Organism: Klebsiella pneumoniae subsp. pneumoniae 1084 (serotype K1) (Prokaryotes > Bacteria > Enterobacteria > Klebsiella)
Genes are placed on KEGG's reference pathway by orthology. The organism may not use every step.
Class: Metabolism > Amino acid metabolism

## Ornithine biosynthesis, glutamate => ornithine (module M00028, complete in this genome)
1. L-Glutamate => N-Acetyl-L-glutamate. Acetyl-CoA + L-Glutamate <=> CoA + N-Acetyl-L-glutamate (R00259, EC 2.3.1.1). Catalysed by amino-acid N-acetyltransferase: A79E_0884.
2. N-Acetyl-L-glutamate => N-Acetyl-L-glutamate 5-phosphate. ATP + N-Acetyl-L-glutamate <=> ADP + N-Acetyl-L-glutamate 5-phosphate (R02649, EC 2.7.2.8). Catalysed by acetylglutamate kinase: A79E_4940.
3. N-Acetyl-L-glutamate 5-phosphate => N-Acetyl-L-glutamate 5-semialdehyde. N-Acetyl-L-glutamate 5-semialdehyde + Orthophosphate + NADP+ <=> N-Acetyl-L-glutamate 5-phosphate + NADPH + H+ (R03443, EC 1.2.1.38). Catalysed by N-acetyl-gamma-glutamyl-phosphate reductase: A79E_4941.
4. N-Acetyl-L-glutamate 5-semialdehyde => N-Acetylornithine. N-Acetylornithine + 2-Oxoglutarate <=> N-Acetyl-L-glutamate 5-semialdehyde + L-Glutamate (R02283, EC 2.6.1.11). Catalysed by acetylornithine/N-succinyldiaminopimelate aminotransferase: A79E_0366.
5. N-Acetylornithine => L-Ornithine. N-Acetylornithine + H2O <=> Acetate + L-Ornithine (R00669, EC 3.5.1.16). Catalysed by acetylornithine deacetylase: A79E_4942.

## Arginine biosynthesis, ornithine => arginine (module M00844, complete in this genome)
1. Carbamoyl phosphate + L-Ornithine => L-Citrulline. Carbamoyl phosphate + L-Ornithine <=> Orthophosphate + L-Citrulline (R01398, EC 2.1.3.3). Catalysed by ornithine carbamoyltransferase: A79E_4538.
2. L-Citrulline + L-Aspartate => N-(L-Arginino)succinate. ATP + L-Citrulline + L-Aspartate <=> AMP + Diphosphate + N-(L-Arginino)succinate (R01954, EC 6.3.4.5). Catalysed by argininosuccinate synthase: A79E_0531.
3. N-(L-Arginino)succinate => L-Arginine + Fumarate. N-(L-Arginino)succinate <=> Fumarate + L-Arginine (R01086, EC 4.3.2.1). Catalysed by argininosuccinate lyase: A79E_4939.

## Ornithine-ammonia cycle (module M00978, partly present)
1. Ammonia => L-Glutamine. ATP + L-Glutamate + Ammonia <=> ADP + Orthophosphate + L-Glutamine (R00253, EC 6.3.1.2). Catalysed by glutamine synthetase: A79E_5011.
2. L-Glutamine => Carbamoyl phosphate. 2 ATP + L-Glutamine + HCO3- + H2O <=> 2 ADP + Orthophosphate + L-Glutamate + Carbamoyl phosphate (R00575, EC 6.3.5.5). Catalysed by carbamoyl-phosphate synthase large subunit: A79E_4260; carbamoyl-phosphate synthase small subunit: A79E_4261.
3. Carbamoyl phosphate => L-Citrulline. Reaction R01398 (A79E_4538), as in step 1 of module M00844.
4. L-Citrulline => N-(L-Arginino)succinate. Reaction R01954 (A79E_0531), as in step 2 of module M00844.
5. N-(L-Arginino)succinate => L-Arginine. Reaction R01086 (A79E_4939), as in step 3 of module M00844.
6. L-Arginine => CO2 + Ammonia. Reaction R13308. No gene is listed for this step.

## Further reactions
* N-Acetyl-L-citrulline => L-Citrulline. N-Acetyl-L-citrulline + H2O <=> Acetate + L-Citrulline (R09107, EC 3.5.1.16). Catalysed by acetylornithine deacetylase: A79E_4942.
* L-Glutamate <=> Ammonia. L-Glutamate + NAD+ + H2O <=> 2-Oxoglutarate + Ammonia + NADH + H+ (R00243, EC 1.4.1.3). Catalysed by glutamate dehydrogenase (NAD(P)+): A79E_2747.
* Ammonia <=> Carbamoyl phosphate. ATP + Ammonia + HCO3- <=> ADP + Carbamoyl phosphate + H2O (R00150, EC 2.7.2.2). Catalysed by carbamate kinase: A79E_3786.
* L-Glutamate <=> Ammonia. L-Glutamate + NADP+ + H2O <=> 2-Oxoglutarate + Ammonia + NADPH + H+ (R00248, EC 1.4.1.3, 1.4.1.4). Catalysed by glutamate dehydrogenase (NAD(P)+): A79E_2747; glutamate dehydrogenase (NADP+): A79E_2977.
* L-Glutamine => Ammonia. L-Glutamine + H2O <=> L-Glutamate + Ammonia (R00256, EC 3.5.1.2, 6.3.5.5). Catalysed by glutaminase: A79E_2592; carbamoyl-phosphate synthase large subunit: A79E_4260; carbamoyl-phosphate synthase small subunit: A79E_4261.
* Urea => Ammonia + HCO3-. Urea + 2 H2O <=> HCO3- + 2 Ammonia (R13420, EC 3.5.1.5). Catalysed by urease subunit alpha: A79E_0652; urease subunit beta: A79E_0653; urease subunit gamma: A79E_0654.
* 2-Oxoglutarate => L-Glutamate. L-Alanine + 2-Oxoglutarate <=> Pyruvate + L-Glutamate (R00258, EC 2.6.1.2). Catalysed by alanine-synthesizing transaminase: A79E_1421.
* 2-Oxoglutarate => L-Glutamate. L-Aspartate + 2-Oxoglutarate <=> Oxaloacetate + L-Glutamate (R00355, EC 2.6.1.1). Catalysed by aspartate aminotransferase: A79E_3282.

## Modules complete in this genome
* Ornithine biosynthesis, glutamate => ornithine (M00028)
* Arginine biosynthesis, ornithine => arginine (M00844)
